One subsystem of L_acidophilus_NCFM (cumbof/muODE), a genome-scale metabolic model of an organism or community that the file does not name: 3 reactions and 15 genes.

- H2O + ATP -> Phosphate + H+ + ADP in the cytosol. ATP phosphohydrolase (protein-secreting) (EC 7.1.2.2), encoded by NC_006814_3_738 or NC_006814_3_1363 or NC_006814_3_1559 or NC_006814_3_1772 or NC_006814_3_350 or NC_006814_3_485 or NC_006814_3_676.
- H2O [cytosol] + ATP [cytosol] + Puromycin [cytosol] -> Phosphate [cytosol] + H+ [cytosol] + ADP [cytosol] + Puromycin [extracellular space]. xenobiotic-transporting ATPase (EC 7.6.2.2), encoded by NC_006814_3_1205 or NC_006814_3_1206 or NC_006814_3_1705 or NC_006814_3_1728 or NC_006814_3_1729 or NC_006814_3_548 or NC_006814_3_549 or NC_006814_3_570.
- H2O [cytosol] + ATP [cytosol] + Clavulanate [cytosol] -> Phosphate [cytosol] + H+ [cytosol] + ADP [cytosol] + Clavulanate [extracellular space]. Clavulanate-exporting ATPase (EC 7.6.2.2), encoded by NC_006814_3_1205 or NC_006814_3_1206 or NC_006814_3_1705 or NC_006814_3_1728 or NC_006814_3_1729 or NC_006814_3_548 or NC_006814_3_549 or NC_006814_3_570.

Genes: NC_006814_3_738, NC_006814_3_1363, NC_006814_3_1559, NC_006814_3_1772, NC_006814_3_350, NC_006814_3_485, NC_006814_3_676, NC_006814_3_1205, NC_006814_3_1206, NC_006814_3_1705, NC_006814_3_1728, NC_006814_3_1729, NC_006814_3_548, NC_006814_3_549, NC_006814_3_570

Subsystem: oleandomycin activation/inactivation